Pathway: DNA replication - Escherichia coli O8 IAI1 (commensal)
KEGG pathway ecr03030
Organism: Escherichia coli O8 IAI1 (commensal) (Prokaryotes > Bacteria > Enterobacteria > Escherichia)
Derived from the reference map by orthology, which does not show that the pathway is active here.
Class: Genetic Information Processing > Replication and repair

## Genes
- holE (ECIAI1_1914): DNA polymerase III, theta subunit [K02345; EC 2.7.7.7]
- ECIAI1_0748: hypothetical protein [K02345; EC 2.7.7.7]
- dnaQ (ECIAI1_0223): DNA polymerase III epsilon subunit [K02342; EC 2.7.7.7]
- dnaE (ECIAI1_0184): DNA polymerase III alpha subunit [K02337; EC 2.7.7.7]
- dnaX (ECIAI1_0473): DNA polymerase III/DNA elongation factor III, tau and gamma subunits [K02343; EC 2.7.7.7]
- holB (ECIAI1_1134): DNA polymerase III, delta prime subunit [K02341; EC 2.7.7.7]
- holA (ECIAI1_0624): DNA polymerase III, delta subunit [K02340; EC 2.7.7.7]
- holD (ECIAI1_4594): DNA polymerase III, psi subunit [K02344; EC 2.7.7.7]
- holC (ECIAI1_4490): DNA polymerase III, chi subunit [K02339; EC 2.7.7.7]
- dnaN (ECIAI1_3879): DNA polymerase III, beta subunit [K02338; EC 2.7.7.7]
- dnaB (ECIAI1_4283): replicative DNA helicase [K02314; EC 5.6.2.3]
- dnaG (ECIAI1_3214): DNA primase [K02316; EC 2.7.7.101]
- ssb (ECIAI1_4291): Single-stranded DNA-binding protein [K03111]
- rnhA (ECIAI1_0222): ribonuclease HI, degrades RNA of DNA-RNA hybrids [K03469; EC 3.1.26.4]
- rnhB (ECIAI1_0183): ribonuclease HII, degrades RNA of DNA-RNA hybrids [K03470; EC 3.1.26.4]
- polA (ECIAI1_4062): fused DNA polymerase I 5'->3' exonuclease; 3'->5' polymerase; 3'->5' exonuclease [K02335; EC 2.7.7.7]
- ligA (ECIAI1_2469): DNA ligase, NAD(+)-dependent [K01972; EC 6.5.1.2]
- ligB (ECIAI1_3818): DNA ligase, NAD(+)-dependent [K01972; EC 6.5.1.2]
